One subsystem of Automatic model generated with PRIAM (SantosRAC/UNICAMP_RACSMaster), a genome-scale metabolic model of an organism or community that the file does not name: 3 reactions and 2 genes.
The model file names no subsystems; reactions are grouped by the subsystem or pathway that their identifiers have in BiGG, VMH, KEGG or MetaCyc, so a group may be only a fragment of its pathway.

1. ATP:riboflavin 5'-phosphotransferase
   Riboflavin + ATP => H+ + FMN + ADP  (UNK_COMP)
   Genes: evm_model_KI545853_1_33

2. S-adenosyl-L-methionine:uroporphyrinogen-III C-methyltransferase
   S-Adenosyl-L-methionine + Uroporphyrinogen III <=> S-Adenosyl-L-homocysteine + Precorrin 1  (UNK_COMP)
   Genes: evm_model_KI545895_1_135
   KEGG R07237

3. S-adenosyl-L-methionine:precorrin-1 C-methyltransferase
   S-Adenosyl-L-methionine + Precorrin 1 <=> S-Adenosyl-L-homocysteine + Precorrin 2  (UNK_COMP)
   Genes: evm_model_KI545895_1_135
   KEGG R07238

Genes: evm_model_KI545853_1_33, evm_model_KI545895_1_135

Subsystem: adenosylcobalamin biosynthesis II (aerobic)